11172 (SBRG/Pseudomonas_putida_GEMs): Cell Envelope Biosynthesis
Organism: an organism or community that the file does not name
106 reactions and 50 genes.
The model file names no subsystems; reactions are grouped by the subsystem or pathway that their identifiers have in BiGG, VMH, KEGG or MetaCyc, so a group may be only a fragment of its pathway.

1. 3 oxoacyl acyl carrier protein reductase n C40, EC 1.1.1.100
   Acetoacetyl-ACP + H+ + NADPH <=> (3R)-3-Hydroxyacyl-[acyl-carrier protein] + NADP+  (cytosol)
   Genes: PP_1914

2. 3 hydroxyacyl acyl carrier protein dehydratase n C40, EC 4.2.1.58
   (3R)-3-Hydroxyacyl-[acyl-carrier protein] => But-2-enoyl-[acyl-carrier protein] + H2O  (cytosol)
   Genes: PP_1602 or PP_4174

3. enoyl acyl carrier protein reductase NADPH n C40, EC 1.3.1.10
   But-2-enoyl-[acyl-carrier protein] + H+ + NADPH => Butyryl-ACP (n-C4:0ACP) + NADP+  (cytosol)

4. 3 oxoacyl acyl carrier protein synthase n C60, EC 2.3.1.41
   Butyryl-ACP (n-C4:0ACP) + H+ + Malonyl-[acyl-carrier protein] => 3-Oxohexanoyl-[acyl-carrier protein] + Acyl carrier protein + CO2  (cytosol)
   Genes: PP_1916 or PP_4175

5. 3 oxoacyl acyl carrier protein reductase n C60, EC 1.1.1.100
   3-Oxohexanoyl-[acyl-carrier protein] + H+ + NADPH <=> (R)-3-Hydroxyhexanoyl-[acyl-carrier protein] + NADP+  (cytosol)
   Genes: PP_1914

6. 3 hydroxyacyl acyl carrier protein dehydratase n C60, EC 4.2.1.58
   (R)-3-Hydroxyhexanoyl-[acyl-carrier protein] => H2O + Trans-Hex-2-enoyl-[acyl-carrier protein]  (cytosol)
   Genes: PP_4174 or PP_1602

7. enoyl acyl carrier protein reductase NADPH n C60, EC 1.3.1.10
   H+ + NADPH + Trans-Hex-2-enoyl-[acyl-carrier protein] => Hexanoyl-ACP (n-C6:0ACP) + NADP+  (cytosol)

8. 3 oxoacyl acyl carrier protein synthase n C80, EC 2.3.1.41
   H+ + Hexanoyl-ACP (n-C6:0ACP) + Malonyl-[acyl-carrier protein] => 3-Oxooctanoyl-[acyl-carrier protein] + Acyl carrier protein + CO2  (cytosol)
   Genes: PP_1916 or PP_4175

9. 3 oxoacyl acyl carrier protein reductase n C80, EC 1.1.1.100
   3-Oxooctanoyl-[acyl-carrier protein] + H+ + NADPH <=> (R)-3-Hydroxyoctanoyl-[acyl-carrier protein] + NADP+  (cytosol)
   Genes: PP_1914

10. 3 hydroxyacyl acyl carrier protein dehydratase n C80, EC 4.2.1.58
   (R)-3-Hydroxyoctanoyl-[acyl-carrier protein] => H2O + Trans-Oct-2-enoyl-[acyl-carrier protein]  (cytosol)
   Genes: PP_1602 or PP_4174

11. enoyl acyl carrier protein reductase NADPH n C80, EC 1.3.1.10
   H+ + NADPH + Trans-Oct-2-enoyl-[acyl-carrier protein] => NADP+ + Octanoyl-ACP (n-C8:0ACP)  (cytosol)

12. 3 oxoacyl acyl carrier protein synthase n C100, EC 2.3.1.41
   H+ + Malonyl-[acyl-carrier protein] + Octanoyl-ACP (n-C8:0ACP) => 3-Oxodecanoyl-[acyl-carrier protein] + Acyl carrier protein + CO2  (cytosol)
   Genes: PP_1916 or PP_4175

13. 3 oxoacyl acyl carrier protein reductase n C100, EC 1.1.1.100
   3-Oxodecanoyl-[acyl-carrier protein] + H+ + NADPH <=> (R)-3-Hydroxydecanoyl-[acyl-carrier protein] + NADP+  (cytosol)
   Genes: PP_1914

14. 3 hydroxyacyl acyl carrier protein dehydratase n C100, EC 4.2.1.60
   (R)-3-Hydroxydecanoyl-[acyl-carrier protein] => H2O + Trans-Dec-2-enoyl-[acyl-carrier protein]  (cytosol)
   Genes: PP_1602 or PP_4174

15. enoyl acyl carrier protein reductase NADPH n C100, EC 1.3.1.10
   H+ + NADPH + Trans-Dec-2-enoyl-[acyl-carrier protein] => Decanoyl-ACP (n-C10:0ACP) + NADP+  (cytosol)

16. 3 oxoacyl acyl carrier protein synthase n C120, EC 2.3.1.41
   Decanoyl-ACP (n-C10:0ACP) + H+ + Malonyl-[acyl-carrier protein] => 3-Oxododecanoyl-[acyl-carrier protein] + Acyl carrier protein + CO2  (cytosol)
   Genes: PP_1916 or PP_4175

17. 3 oxoacyl acyl carrier protein reductase n C120, EC 1.1.1.100
   3-Oxododecanoyl-[acyl-carrier protein] + H+ + NADPH <=> (R)-3-Hydroxydodecanoyl-[acyl-carrier protein] + NADP+  (cytosol)
   Genes: PP_1914

18. 3 hydroxyacyl acyl carrier protein dehydratase n C120, EC 4.2.1.61
   (R)-3-Hydroxydodecanoyl-[acyl-carrier protein] => H2O + Trans-Dodec-2-enoyl-[acyl-carrier protein]  (cytosol)
   Genes: PP_4174 or PP_1602

19. enoyl acyl carrier protein reductase NADPH n C120, EC 1.3.1.10
   H+ + NADPH + Trans-Dodec-2-enoyl-[acyl-carrier protein] => Dodecanoyl-ACP (n-C12:0ACP) + NADP+  (cytosol)

20. 3 oxoacyl acyl carrier protein synthase n C140, EC 2.3.1.41
   Dodecanoyl-ACP (n-C12:0ACP) + H+ + Malonyl-[acyl-carrier protein] => 3-Oxotetradecanoyl-[acyl-carrier protein] + Acyl carrier protein + CO2  (cytosol)
   Genes: PP_1916 or PP_4175

21. 3 oxoacyl acyl carrier protein reductase n C140, EC 1.1.1.100
   3-Oxotetradecanoyl-[acyl-carrier protein] + H+ + NADPH <=> (R)-3-Hydroxytetradecanoyl-[acyl-carrier protein] + NADP+  (cytosol)
   Genes: PP_1914

22. 3 hydroxyacyl acyl carrier protein dehydratase n C140, EC 4.2.1.61
   (R)-3-Hydroxytetradecanoyl-[acyl-carrier protein] => H2O + Trans-Tetradec-2-enoyl-[acyl-carrier protein]  (cytosol)
   Genes: PP_1602 or PP_4174

23. enoyl acyl carrier protein reductase NADPH n C140, EC 1.3.1.10
   H+ + NADPH + Trans-Tetradec-2-enoyl-[acyl-carrier protein] => Myristoyl-ACP (n-C14:0ACP) + NADP+  (cytosol)

24. 3 oxoacyl acyl carrier protein synthase n C160, EC 2.3.1.41
   H+ + Malonyl-[acyl-carrier protein] + Myristoyl-ACP (n-C14:0ACP) => 3-Oxohexadecanoyl-[acyl-carrier protein] + Acyl carrier protein + CO2  (cytosol)
   Genes: PP_1916 or PP_4175

25. 3 oxoacyl acyl carrier protein reductase n C160, EC 1.1.1.100
   3-Oxohexadecanoyl-[acyl-carrier protein] + H+ + NADPH <=> R-3-hydroxypalmitoyl-[acyl-carrier protein] + NADP+  (cytosol)
   Genes: PP_1914

26. 3 hydroxyacyl acyl carrier protein dehydratase n C160, EC 4.2.1.61
   R-3-hydroxypalmitoyl-[acyl-carrier protein] => H2O + Trans-Hexadec-2-enoyl-[acyl-carrier protein]  (cytosol)
   Genes: PP_1602 or PP_4174

27. enoyl acyl carrier protein reductase NADPH n C160, EC 1.3.1.10
   H+ + NADPH + Trans-Hexadec-2-enoyl-[acyl-carrier protein] => NADP+ + Palmitoyl-ACP (n-C16:0ACP)  (cytosol)

28. 3 oxoacyl acyl carrier protein synthase n C180, EC 2.3.1.41
   H+ + Malonyl-[acyl-carrier protein] + Palmitoyl-ACP (n-C16:0ACP) => 3-Oxooctadecanoyl-[acyl-carrier protein] + Acyl carrier protein + CO2  (cytosol)
   Genes: PP_4175

29. 3 oxoacyl acyl carrier protein reductase n C180, EC 1.1.1.100
   3-Oxooctadecanoyl-[acyl-carrier protein] + H+ + NADPH <=> (R)-3-Hydroxyoctadecanoyl-[acyl-carrier protein] + NADP+  (cytosol)
   Genes: PP_1914

30. 3 hydroxyacyl acyl carrier protein dehydratase n C180, EC 4.2.1.61
   (R)-3-Hydroxyoctadecanoyl-[acyl-carrier protein] => H2O + Trans-octadec-2-enoyl-[acyl-carrier protein]  (cytosol)
   Genes: PP_1602 or PP_4174

31. enoyl acyl carrier protein reductase NADPH n C180, EC 1.3.1.10
   H+ + NADPH + Trans-octadec-2-enoyl-[acyl-carrier protein] => NADP+ + Octadecanoyl-ACP (n-C18:0ACP)  (cytosol)

32. fatty acyl ACP hydrolase, EC 3.1.2.14
   H2O + Palmitoyl-ACP (n-C16:0ACP) => Acyl carrier protein + H+ + Hexadecanoate (n-C16:0)  (cytosol)
   Genes: PP_0922

33. fatty acyl ACP hydrolase, EC 3.1.2.14
   H2O + Myristoyl-ACP (n-C14:0ACP) => Acyl carrier protein + H+ + Tetradecanoate (n-C14:0)  (cytosol)
   Genes: PP_0922

34. fatty acyl ACP hydrolase, EC 3.1.2.14
   Dodecanoyl-ACP (n-C12:0ACP) + H2O => Acyl carrier protein + Dodecanoate (n-C12:0) + H+  (cytosol)
   Genes: PP_0922

35. fatty acyl ACP hydrolase, EC 3.1.2.14
   Decanoyl-ACP (n-C10:0ACP) + H2O => Acyl carrier protein + Decanoate (n-C10:0) + H+  (cytosol)
   Genes: PP_0922

36. trans 2 decenoyl ACP isomerase
   Trans-Dec-2-enoyl-[acyl-carrier protein] <=> Cis-dec-3-enoyl-[acyl-carrier protein] (n-C10:1)  (cytosol)
   Genes: PP_4174

37. 3 oxoacyl acyl carrier protein synthase n C121, EC 2.3.1.41
   Cis-dec-3-enoyl-[acyl-carrier protein] (n-C10:1) + H+ + Malonyl-[acyl-carrier protein] => 3-oxo-cis-dodec-5-enoyl-[acyl-carrier protein] + Acyl carrier protein + CO2  (cytosol)
   Genes: PP_4175

38. 3 oxoacyl acyl carrier protein reductase n C121, EC 1.1.1.100
   3-oxo-cis-dodec-5-enoyl-[acyl-carrier protein] + H+ + NADPH => (R)-3-hydroxy-cis-dodec-5-enoyl-[acyl-carrier protein] + NADP+  (cytosol)
   Genes: PP_1914

39. 3 hydroxyacyl acyl carrier protein dehydratase n C121, EC 4.2.1.61
   (R)-3-hydroxy-cis-dodec-5-enoyl-[acyl-carrier protein] => H2O + Trans-3-cis-5-dodecenoyl-[acyl-carrier protein]  (cytosol)
   Genes: PP_4174 or PP_1602

40. enoyl acyl carrier protein reductase NADPH n C121, EC 1.3.1.10
   H+ + NADPH + Trans-3-cis-5-dodecenoyl-[acyl-carrier protein] => Cis-dodec-5-enoyl-[acyl-carrier protein] (n-C12:1) + NADP+  (cytosol)

41. 3 oxoacyl acyl carrier protein synthase n C141, EC 2.3.1.41
   Cis-dodec-5-enoyl-[acyl-carrier protein] (n-C12:1) + H+ + Malonyl-[acyl-carrier protein] => 3-oxo-cis-myristol-7-eoyl-[acyl-carrier protein] + Acyl carrier protein + CO2  (cytosol)
   Genes: PP_4175

42. 3 oxoacyl acyl carrier protein reductase n C141, EC 1.1.1.100
   3-oxo-cis-myristol-7-eoyl-[acyl-carrier protein] + H+ + NADPH => (R)-3-hydroxy-cis-myristol-7-eoyl-[acyl-carrier protein] + NADP+  (cytosol)
   Genes: PP_1914

43. 3 hydroxyacyl acyl carrier protein dehydratase n C141, EC 4.2.1.61
   (R)-3-hydroxy-cis-myristol-7-eoyl-[acyl-carrier protein] => H2O + Trans-3-cis-7-myristoleoyl-[acyl-carrier protein]  (cytosol)
   Genes: PP_4174 or PP_1602

44. enoyl acyl carrier protein reductase NADPH n C141, EC 1.3.1.10
   H+ + NADPH + Trans-3-cis-7-myristoleoyl-[acyl-carrier protein] => NADP+ + Cis-tetradec-7-enoyl-[acyl-carrier protein] (n-C14:1)  (cytosol)

45. 3 oxoacyl acyl carrier protein synthase n C161, EC 2.3.1.41
   H+ + Malonyl-[acyl-carrier protein] + Cis-tetradec-7-enoyl-[acyl-carrier protein] (n-C14:1) => 3-oxo-cis-palm-9-eoyl-[acyl-carrier protein] + Acyl carrier protein + CO2  (cytosol)
   Genes: PP_4175

46. 3 oxoacyl acyl carrier protein reductase n C161, EC 1.1.1.100
   3-oxo-cis-palm-9-eoyl-[acyl-carrier protein] + H+ + NADPH => (R)-3-hydroxy-cis-palm-9-eoyl-[acyl-carrier protein] + NADP+  (cytosol)
   Genes: PP_1914

47. 3 hydroxyacyl acyl carrier protein dehydratase n C161, EC 4.2.1.61
   (R)-3-hydroxy-cis-palm-9-eoyl-[acyl-carrier protein] => H2O + Trans-3-cis-9-palmitoleoyl-[acyl-carrier protein]  (cytosol)
   Genes: PP_4174 or PP_1602

48. enoyl acyl carrier protein reductase NADPH n C161, EC 1.3.1.10
   H+ + NADPH + Trans-3-cis-9-palmitoleoyl-[acyl-carrier protein] => Cis-hexadec-9-enoyl-[acyl-carrier protein] (n-C16:1) + NADP+  (cytosol)

49. 3 oxoacyl acyl carrier protein synthase n C181, EC 2.3.1.41
   H+ + Cis-hexadec-9-enoyl-[acyl-carrier protein] (n-C16:1) + Malonyl-[acyl-carrier protein] => 3-oxo-cis-vacc-11-enoyl-[acyl-carrier protein] + Acyl carrier protein + CO2  (cytosol)
   Genes: PP_4175

50. 3 oxoacyl acyl carrier protein reductase n C181, EC 1.1.1.100
   3-oxo-cis-vacc-11-enoyl-[acyl-carrier protein] + H+ + NADPH => (R)-3-hydroxy-cis-vacc-11-enoyl-[acyl-carrier protein] + NADP+  (cytosol)
   Genes: PP_1914

51. 3 hydroxyacyl acyl carrier protein dehydratase n C181, EC 4.2.1.61
   (R)-3-hydroxy-cis-vacc-11-enoyl-[acyl-carrier protein] => H2O + Trans-3-cis-11-vacceoyl-[acyl-carrier protein]  (cytosol)
   Genes: PP_1602 or PP_4174

52. enoyl acyl carrier protein reductase NADPH n C181, EC 1.3.1.10
   H+ + NADPH + Trans-3-cis-11-vacceoyl-[acyl-carrier protein] => NADP+ + Cis-octadec-11-enoyl-[acyl-carrier protein] (n-C18:1)  (cytosol)

53. Enoyl-[acyl-carrier-protein] reductase (NADH) (n-C18:1), EC 1.3.1.9
   H+ + NADH + Trans-3-cis-11-vacceoyl-[acyl-carrier protein] => NAD+ + Cis-octadec-11-enoyl-[acyl-carrier protein] (n-C18:1)  (cytosol)
   Genes: 31800_02152

54. fatty acyl ACP hydrolase, EC 3.1.2.14
   H2O + Cis-hexadec-9-enoyl-[acyl-carrier protein] (n-C16:1) => Acyl carrier protein + H+ + Hexadecenoate (n-C16:1)  (cytosol)
   Genes: PP_0922

55. fatty acyl ACP hydrolase, EC 3.1.2.14
   H2O + Cis-tetradec-7-enoyl-[acyl-carrier protein] (n-C14:1) => Acyl carrier protein + H+ + Tetradecenoate (n-C14:1)  (cytosol)
   Genes: PP_0922

56. Enoyl-[acyl-carrier-protein] reductase (NADH) (n-C12:1), EC 1.3.1.9
   H+ + NADH + Trans-3-cis-5-dodecenoyl-[acyl-carrier protein] => Cis-dodec-5-enoyl-[acyl-carrier protein] (n-C12:1) + NAD+  (cytosol)
   Genes: PP_4635

57. fatty acyl ACP hydrolase, EC 3.1.2.14
   H2O + Octanoyl-ACP (n-C8:0ACP) => Acyl carrier protein + H+ + Octanoate (n-C8:0)  (cytosol)
   Genes: PP_0922

58. Enoyl-[acyl-carrier-protein] reductase (NADH) (n-C8:0), EC 2.3.1.-
   H+ + NADH + Trans-Oct-2-enoyl-[acyl-carrier protein] => NAD+ + Octanoyl-ACP (n-C8:0ACP)  (cytosol)
   Genes: 31800_00669

59. D alanine D alanine ligase reversible, EC 6.3.2.4
   2 D-Alanine + ATP <=> ADP + D-Alanyl-D-alanine + H+ + Phosphate  (cytosol)
   Genes: 12633_04524

60. UDP N acetylmuramoyl L alanyl D glutamyl meso 2 6 diaminopimeloyl D alanyl D alanine synthetase, EC 6.3.2.15
   D-Alanyl-D-alanine + ATP + UDP-N-acetylmuramoyl-L-alanyl-D-gamma-glutamyl-meso-2,6-diaminopimelate => ADP + H+ + Phosphate + UDP-N-acetylmuramoyl-L-alanyl-D-glutamyl-meso-2,6-diaminopimeloyl-D-alanyl-D-alanine  (cytosol)
   Genes: PP_1333

61. phospho N acetylmuramoyl pentapeptide transferase meso 2 6 diaminopimelate, EC 2.7.8.13
   Undecaprenyl phosphate + UDP-N-acetylmuramoyl-L-alanyl-D-glutamyl-meso-2,6-diaminopimeloyl-D-alanyl-D-alanine => Undecaprenyl-diphospho-N-acetylmuramoyl-L-alanyl-D-glutamyl-meso-2,6-diaminopimeloyl-D-alanyl-D-alanine + UMP  (cytosol)
   Genes: PP_1334

62. UDP N acetylglucosamine N acetylmuramyl pentapeptide pyrophosphoryl undecaprenol N acetylglucosamine transferase, EC 2.4.1.227
   UDP-N-acetyl-D-glucosamine + Undecaprenyl-diphospho-N-acetylmuramoyl-L-alanyl-D-glutamyl-meso-2,6-diaminopimeloyl-D-alanyl-D-alanine => H+ + Undecaprenyl-diphospho-N-acetylmuramoyl-(N-acetylglucosamine)-L-ala-D-glu-meso-2,6-diaminopimeloyl-D-ala-D-ala + UDP  (cytosol)
   Genes: PP_1337

63. Ethanolamine ammonia lyase, EC 4.3.1.7
   Ethanolamine => Acetaldehyde + Ammonium  (cytosol)
   Genes: 12633_00624 or 12633_00623

64. fatty acid CoA ligase decanoate transport via vectoral Co A coupling, EC 6.2.1.3
   ATP [cytosol] + CoA [cytosol] + Decanoate (n-C10:0) [compartment p] + H+ [compartment p] => AMP [cytosol] + Decanoyl-CoA (n-C10:0CoA) [cytosol] + H+ [cytosol] + Diphosphate [cytosol]
   Genes: PP_4549 or PP_4550 or PP_2213

65. fatty acid CoA thioesterase decanoate, EC 3.1.2.2
   Decanoyl-CoA (n-C10:0CoA) + H2O => CoA + Decanoate (n-C10:0) + H+  (cytosol)
   Genes: PP_4762

66. fatty acid CoA ligase dodecanoate transport via vectoral Co A coupling, EC 6.2.1.3
   ATP [cytosol] + CoA [cytosol] + Dodecanoate (n-C12:0) [compartment p] + H+ [compartment p] => AMP [cytosol] + Dodecanoyl-CoA (n-C12:0CoA) [cytosol] + H+ [cytosol] + Diphosphate [cytosol]
   Genes: PP_4549 or PP_4550 or PP_2213

67. fatty acid CoA thioesterase dodecanoate, EC 3.1.2.2
   Dodecanoyl-CoA (n-C12:0CoA) + H2O => CoA + Dodecanoate (n-C12:0) + H+  (cytosol)
   Genes: PP_4762

68. fatty acid CoA ligase tetradecanoate transport via vectoral Co A coupling, EC 6.2.1.3
   ATP [cytosol] + CoA [cytosol] + H+ [compartment p] + Tetradecanoate (n-C14:0) [compartment p] => AMP [cytosol] + H+ [cytosol] + Diphosphate [cytosol] + Tetradecanoyl-CoA (n-C14:0CoA) [cytosol]
   Genes: PP_4549 or PP_4550 or PP_2213

69. fatty acid CoA thioesterase tetradecanoate, EC 3.1.2.2
   H2O + Tetradecanoyl-CoA (n-C14:0CoA) => CoA + H+ + Tetradecanoate (n-C14:0)  (cytosol)
   Genes: PP_4762

70. fatty acid CoA ligase tetradecenoate transport via vectoral Co A coupling, EC 6.2.1.3
   ATP [cytosol] + CoA [cytosol] + H+ [compartment p] + Tetradecenoate (n-C14:1) [compartment p] => AMP [cytosol] + H+ [cytosol] + Diphosphate [cytosol] + Tetradecenoyl-CoA (n-C14:1CoA) [cytosol]
   Genes: PP_4549 or PP_4550 or PP_2213

71. fatty acid CoA thioesterase tetradecenoate
   H2O + Tetradecenoyl-CoA (n-C14:1CoA) => CoA + H+ + Tetradecenoate (n-C14:1)  (cytosol)
   Genes: PP_4762

72. fatty acid CoA ligase hexadecanoate transport via vectoral Co A coupling, EC 6.2.1.3
   ATP [cytosol] + CoA [cytosol] + H+ [compartment p] + Hexadecanoate (n-C16:0) [compartment p] => AMP [cytosol] + H+ [cytosol] + Palmitoyl-CoA (n-C16:0CoA) [cytosol] + Diphosphate [cytosol]
   Genes: PP_4549 or PP_4550 or PP_2213

73. fatty acid CoA thioesterase hexadecanoate, EC 3.1.2.2, 3.1.2.22
   H2O + Palmitoyl-CoA (n-C16:0CoA) => CoA + H+ + Hexadecanoate (n-C16:0)  (cytosol)
   Genes: PP_0418 or PP_4762

74. fatty acid CoA ligase hexadecenoate transport via vectoral Co A coupling, EC 6.2.1.3
   ATP [cytosol] + CoA [cytosol] + H+ [compartment p] + Hexadecenoate (n-C16:1) [compartment p] => AMP [cytosol] + H+ [cytosol] + Hexadecenoyl-CoA (n-C16:1CoA) [cytosol] + Diphosphate [cytosol]
   Genes: PP_4549 or PP_4550 or PP_2213

75. fatty acid CoA thioesterase hexadecenoate
   H2O + Hexadecenoyl-CoA (n-C16:1CoA) => CoA + H+ + Hexadecenoate (n-C16:1)  (cytosol)
   Genes: PP_4762

76. fatty acid CoA ligase octadecanoate transport via vectoral Co A coupling, EC 6.2.1.3
   ATP [cytosol] + CoA [cytosol] + H+ [compartment p] + Octadecanoate (n-C18:0) [compartment p] => AMP [cytosol] + H+ [cytosol] + Diphosphate [cytosol] + Stearoyl-CoA (n-C18:0CoA) [cytosol]
   Genes: PP_4549 or PP_4550 or PP_2213

77. fatty acid CoA thioesterase octadecanoate, EC 3.1.2.2
   H2O + Stearoyl-CoA (n-C18:0CoA) => CoA + H+ + Octadecanoate (n-C18:0)  (cytosol)
   Genes: PP_4762

78. fatty acid CoA ligase octadecenoate transport via vectoral Co A coupling, EC 6.2.1.3
   ATP [cytosol] + CoA [cytosol] + H+ [compartment p] + Octadecenoate (n-C18:1) [compartment p] => AMP [cytosol] + H+ [cytosol] + Octadecenoyl-CoA (n-C18:1CoA) [cytosol] + Diphosphate [cytosol]
   Genes: PP_4549 or PP_4550 or PP_2213

79. fatty acid CoA thioesterase octadecenoate
   H2O + Octadecenoyl-CoA (n-C18:1CoA) => CoA + H+ + Octadecenoate (n-C18:1)  (cytosol)
   Genes: PP_4762

80. fatty acid CoA ligase hexanoate transport via vectoral Co A coupling, EC 6.2.1.3
   ATP [cytosol] + CoA [cytosol] + H+ [compartment p] + Hexanoate (n-C6:0) [compartment p] => AMP [cytosol] + H+ [cytosol] + Hexanoyl-CoA (n-C6:0CoA) [cytosol] + Diphosphate [cytosol]
   Genes: PP_4549 or PP_4550 or PP_2213

81. fatty acid CoA thioesterase hexanoate
   H2O + Hexanoyl-CoA (n-C6:0CoA) => CoA + H+ + Hexanoate (n-C6:0)  (cytosol)
   Genes: PP_4762

82. fatty acid CoA ligase octanoate transport via vectoral Co A coupling, EC 6.2.1.3
   ATP [cytosol] + CoA [cytosol] + H+ [compartment p] + Octanoate (n-C8:0) [compartment p] => AMP [cytosol] + H+ [cytosol] + Octanoyl-CoA (n-C8:0CoA) [cytosol] + Diphosphate [cytosol]
   Genes: PP_4549 or PP_4550 or PP_2213

83. fatty acid CoA thioesterase octanoate
   H2O + Octanoyl-CoA (n-C8:0CoA) => CoA + H+ + Octanoate (n-C8:0)  (cytosol)
   Genes: PP_4762

84. glucosamine 1 phosphate N acetyltransferase, EC 2.3.1.157
   Acetyl-CoA + D-Glucosamine 1-phosphate => N-Acetyl-D-glucosamine 1-phosphate + CoA + H+  (cytosol)
   Genes: PP_5411

85. UDP N acetylglucosamine diphosphorylase, EC 2.7.7.23
   N-Acetyl-D-glucosamine 1-phosphate + H+ + UTP => Diphosphate + UDP-N-acetyl-D-glucosamine  (cytosol)
   Genes: PP_5411

86. UDP N acetylglucosamineundecaprenylphosphate N acetylglucosamine 1 phosphate transferase
   UDP-N-acetyl-D-glucosamine + Undecaprenyl phosphate => UMP + Undecaprenyl diphospho N-acetyl-glucosamine  (cytosol)
   Genes: PP_1804

87. UDP N acetylglucosamine 1 carboxyvinyltransferase, EC 2.5.1.7
   Phosphoenolpyruvate + UDP-N-acetyl-D-glucosamine => Phosphate + UDP-N-acetyl-3-O-(1-carboxyvinyl)-D-glucosamine  (cytosol)
   Genes: PP_0964 or 12633_00994

88. UDP N acetylenolpyruvoylglucosamine reductase, EC 1.1.1.158
   H+ + NADPH + UDP-N-acetyl-3-O-(1-carboxyvinyl)-D-glucosamine => NADP+ + UDP-N-acetylmuramate  (cytosol)
   Genes: murB or PP_3745

89. UDP N acetylmuramoyl L alanine synthetase, EC 6.3.2.8
   L-Alanine + ATP + UDP-N-acetylmuramate => ADP + H+ + Phosphate + UDP-N-acetylmuramoyl-L-alanine  (cytosol)
   Genes: PP_0547 or 12633_04525

90. UDP N acetylmuramoyl L alanyl D glutamate synthetase, EC 6.3.2.9
   ATP + D-Glutamate + UDP-N-acetylmuramoyl-L-alanine => ADP + H+ + Phosphate + UDP-N-acetylmuramoyl-L-alanyl-D-glutamate  (cytosol)
   Genes: PP_1335 or 12633_04528

91. UDP N acetylmuramoyl L alanyl D glutamyl meso 2 6 diaminopimelate synthetase, EC 6.3.2.13
   Meso-2,6-Diaminoheptanedioate + ATP + UDP-N-acetylmuramoyl-L-alanyl-D-glutamate => ADP + H+ + Phosphate + UDP-N-acetylmuramoyl-L-alanyl-D-gamma-glutamyl-meso-2,6-diaminopimelate  (cytosol)
   Genes: PP_1332 or 12633_04531

92. glucose 1 phosphate thymidylyltransferase, EC 2.7.7.24
   DTTP + D-Glucose 1-phosphate + H+ => DTDPglucose + Diphosphate  (cytosol)
   Genes: 12633_01363

93. dTDPglucose 4 6 dehydratase, EC 4.2.1.46
   DTDPglucose => DTDP-4-dehydro-6-deoxy-D-glucose + H2O  (cytosol)
   Genes: 31800_04901

94. dTDP 4 dehydrorhamnose 3 5 epimerase, EC 5.1.3.13
   DTDP-4-dehydro-6-deoxy-D-glucose => DTDP-4-dehydro-6-deoxy-L-mannose  (cytosol)
   Genes: PP_1782 or 12633_00288

95. dTDP 4 dehydrorhamnose reductase, EC 1.1.1.133
   DTDP-4-dehydro-6-deoxy-L-mannose + H+ + NADPH => DTDP-L-rhamnose + NADP+  (cytosol)
   Genes: 12633_00545

96. UTP glucose 1 phosphate uridylyltransferase irreversible, EC 2.7.7.9
   D-Glucose 1-phosphate + H+ + UTP => Diphosphate + UDPglucose  (cytosol)
   Genes: PP_3821

97. Undecaprenyl-phosphate glucose phosphotransferase
   Undecaprenyl phosphate + UDPglucose => Undecaprenol-diphosphate-glucose + UMP  (cytosol)
   Genes: 12633_02840

98. glutamine fructose 6 phosphate transaminase, EC 2.6.1.16
   D-Fructose 6-phosphate + L-Glutamine => D-Glucosamine 6-phosphate + L-Glutamate  (cytosol)
   Genes: PP_5409 or 12633_05484

99. phosphoglucosamine mutase, EC 5.4.2.10
   D-Glucosamine 1-phosphate <=> D-Glucosamine 6-phosphate  (cytosol)
   Genes: 12633_04751

100. glutamate racemase, EC 5.1.1.3
   D-Glutamate <=> L-Glutamate  (cytosol)
   Genes: 12633_00797

101. mannose 1 phosphate guanylyltransferase GDP, EC 2.7.7.22
   GDP + H+ + D-Mannose 1-phosphate => GDP-D-mannose + Phosphate  (cytosol)
   Genes: PP_1277 or PP_1776

102. GDP D mannose dehydratase, EC 4.2.1.47
   GDP-D-mannose => GDP-4-dehydro-6-deoxy-D-mannose + H2O  (cytosol)
   Genes: PP_1799

103. myo inositol 1 phosphatase, EC 3.1.3.25
   H2O + 1D-myo-Inositol 1-phosphate => Myo-Inositol + Phosphate  (cytosol)
   Genes: PP_0838

104. undecaprenyl diphosphatase, EC 3.6.1.27
   H2O + Undecaprenyl diphosphate => H+ + Phosphate + Undecaprenyl phosphate  (cytosol)
   Genes: PP_2862 or 12633_01778 or 12633_02401

105. undecaprenol phosphate galactosephosphotransferase
   Undecaprenyl phosphate + UDPgalactose => Undecaprenyl diphosphate galactose + UMP  (cytosol)
   Genes: PP_1804

106. undecaprenyl diphosphatase periplasm, EC 3.6.1.27
   H2O + Undecaprenyl diphosphate => H+ + Phosphate + Undecaprenyl phosphate  (compartment p)
   Genes: PP_2862

Genes: PP_1602, PP_4174, PP_1914, PP_1916, PP_4175, PP_1804, 12633_04524, 12633_00624, 12633_00623, PP_0922, PP_4762, PP_0418, PP_4549, PP_4550, PP_2213, PP_5411, 12633_01363, PP_3821, PP_5409, 12633_05484, 12633_00797, PP_1799, PP_1277, PP_1776, PP_0838, PP_1334, 12633_04751, PP_1782, 12633_00288, 12633_00545, 31800_04901, PP_1332, 12633_04531, PP_0964, 12633_00994, PP_1337, PP_1335, 12633_04528, PP_0547, 12633_04525, murB, PP_3745, PP_2862, 12633_01778, 12633_02401, PP_1333, PP_4635, 31800_02152, 31800_00669, 12633_02840